One subsystem of SRR9222511.asm1 (Gibbons-Lab/2021_microbiome_course_data), a genome-scale metabolic model of an organism or community that the file does not name: 4 reactions and 3 genes.
The model file names no subsystems; reactions are grouped by the subsystem or pathway that their identifiers have in BiGG, VMH, KEGG or MetaCyc, so a group may be only a fragment of its pathway.

1. Dihydropyrimidinase (5,6-dihydrouracil), EC 3.5.2.2
   5,6-dihydrouracil + H2O -> N-Carbamoyl-beta-alanine + H+  (cytosol)
   Genes: k141_1580_155
   Rhea 16121, 16122; KEGG R02269; MetaNetX MNXR97432

2. Dihydropyrimidinase (dihydrothymine), EC 3.5.2.2
   5,6-Dihydrothymine + H2O -> 3-Ureidoisobutyrate + H+  (cytosol)
   Genes: k141_1580_155 or k141_2396_2
   Rhea 37335, 37336; MetaNetX MNXR97433

3. Dihydrouracil dehydrogenase (NADP), EC 1.3.1.2
   5,6-dihydrouracil + NADP+ <-> H+ + NADPH + Uracil  (cytosol)
   Genes: k141_1124_20
   Rhea 18093, 18094; KEGG R00978; MetaNetX MNXR97814

4. Dihydrothymin dehydrogenase (NADP), EC 1.3.1.2
   5,6-Dihydrothymine + NADP+ <-> H+ + NADPH + Thymine  (cytosol)
   Genes: k141_1124_20
   MetaNetX MNXR97815

Genes: k141_1580_155, k141_2396_2, k141_1124_20

Subsystem: Pyrimidine catabolism